One subsystem of 1496.5995.PATRIC.KEGGprot.bhi (csbl/cdifficile_diet_interactions), a genome-scale metabolic model of an organism or community that the file does not name: 5 reactions and 7 genes.
The model file names no subsystems; reactions are grouped by the subsystem or pathway that their identifiers have in BiGG, VMH, KEGG or MetaCyc, so a group may be only a fragment of its pathway.
Gene identifiers with a prefix, such as gej:A0V43_04730, appear to be sequence matches in KEGG and can belong to other species.

reaction | equation | compartment | EC | gene rule | PMID
3-Fumarylpyruvate Fumarylhydrolase | 3-Fumarylpyruvate + H2O → Fumarate + Pyruvate + H+ | cytosol | 3.7.1.-, 3.7.1.20, 3.7.1.5 | gej:A0V43_04730 or aqt:FN924_17550 | -
3,4-Dihydroxyphenylglycolaldehyde Reductase | 3,4-Dihydroxymandelaldehyde + NADH + H+ ⇌ 3,4-Dihydroxyphenylethyleneglycol + NAD | cytosol | 1.1.1.1 | pdc:CDIF630_03291 or pfu:PF0075 or cdf:CD630_03340 or toc:Toce_0214 or pdc:CDIF630_03250 | -
Homogentisate:oxygen 1,2-oxidoreductase (decyclizing) | O2 + Homogentisate → 4-Maleylacetoacetate + H+ | cytosol | 1.13.11.5 | - | -
Maleylacetoacetate Isomerase | 4-Maleylacetoacetate ⇌ Fumarylacetoacetate | cytosol | 5.2.1.2 | - | -
4-Fumarylacetoacetate Fumarylhydrolase | Fumarylacetoacetate + H2O → H+ + Fumarate + Acetoacetate | cytosol | 3.7.1.2 | - | -

Subsystem: Tyrosine metabolism